One subsystem of Lactobacillus plantarum strain Nizo2802 (Tjmoutinho/Lactobacillus), a genome-scale metabolic model of Lactiplantibacillus plantarum: 8 reactions and 7 genes.
The model file names no subsystems; reactions are grouped by the subsystem or pathway that their identifiers have in BiGG, VMH, KEGG or MetaCyc, so a group may be only a fragment of its pathway.

1. ATP:thiamine diphosphotransferase, EC 2.7.6.2
   ATP + Thiamin ⇌ AMP + TPP + H+  (cytosol)
   Genes: 1590_._214_._peg_._2777

2. ATP:thiamin-phosphate phosphotransferase, EC 2.7.4.16
   ATP + H+ + Thiamine phosphate ⇌ ADP + TPP  (cytosol)
   Genes: 1590_._214_._peg_._2875

3. Thiamin hydrolase, EC 3.5.99.2
   H2O + Thiamin → H+ + Toxopyrimidine + 4-Methyl-5--2-hydroxyethyl-thiazole  (cytosol)
   Genes: 1590_._214_._peg_._950

4. ATP:4-amino-5-hydroxymethyl-2-methylpyrimidine 5-phosphotransferase, EC 2.7.1.49
   ATP + Toxopyrimidine ⇌ ADP + H+ + 4-Amino-5-phosphomethyl-2-methylpyrimidine  (cytosol)
   Genes: 1590_._214_._peg_._1921

5. ATP:4-amino-2-methyl-5-phosphomethylpyrimidine phosphotransferase, EC 2.7.4.7
   ATP + H+ + 4-Amino-5-phosphomethyl-2-methylpyrimidine ⇌ ADP + 4-Amino-2-methyl-5-diphosphomethylpyrimidine  (cytosol)
   Genes: 1590_._214_._peg_._1921

6. 2-methyl-4-amino-5-hydroxymethylpyrimidine-diphosphate:4-methyl-5-(2-phosphoethyl)-thiazole 2-methyl-4-aminopyridine-5-methenyltransferase, EC 2.5.1.3
   4-Methyl-5--2-phosphoethyl-thiazole + 4-Amino-2-methyl-5-diphosphomethylpyrimidine ⇌ PPi + Thiamine phosphate  (cytosol)
   Genes: 1590_._214_._peg_._1922

7. ATP:4-methyl-5-(2-hydroxyethyl)-thiazole 2-phosphotransferase, EC 2.7.1.50
   ATP + 4-Methyl-5--2-hydroxyethyl-thiazole ⇌ ADP + H+ + 4-Methyl-5--2-phosphoethyl-thiazole  (cytosol)
   Genes: 1590_._214_._peg_._1920

8. 1-Deoxy-D-xylulose-5-phosphate pyruvate-lyase (carboxylating), EC 2.2.1.7
   Pyruvate + H+ + Glyceraldehyde3-phosphate → CO2 + 1-deoxy-D-xylulose5-phosphate  (cytosol)
   Genes: 1590_._214_._peg_._769

Subsystem: Thiamine metabolism